A KEGG organism pathway
Organism: Thermoanaerobacterium saccharolyticum (Prokaryotes > Bacteria > Clostridia > Thermoanaerobacterium)
Projected from a reference pathway through KEGG orthologs, so not all of it need apply to this organism.

Reactions:
- Nitrogen => Ammonia. 16 ATP + Nitrogen + 8 Reduced ferredoxin + 8 H+ + 16 H2O <=> 16 Orthophosphate + 16 ADP + 8 Oxidized ferredoxin + 2 Ammonia + Hydrogen (R05185, EC 1.18.6.1). Catalysed by nitrogenase molybdenum-iron protein alpha chain: Tsac_2239; nitrogenase iron protein NifH: Tsac_2240; nitrogenase molybdenum-iron protein beta chain: Tsac_2238.

This pathway is Nitrogen cycle - Thermoanaerobacterium saccharolyticum.
KEGG pathway tsh01310
Class: Pathway map

Modules complete in this genome:
- Nitrogen fixation, nitrogen => ammonia (M00175)
